One subsystem of 645512.3 (emmamglass/ProbioticsAndWomensHealth), a genome-scale metabolic model of Jonquetella anthropi E3_33 E1: 13 reactions and 7 genes.
The model file names no subsystems; reactions are grouped by the subsystem or pathway that their identifiers have in BiGG, VMH, KEGG or MetaCyc, so a group may be only a fragment of its pathway.
The model names genes by KEGG entries, such as cpor:BED41_13605. These are probably homologs, not this organism's own genes.

- L-methylmalonyl-CoA ⇌ Succinyl-CoA in the cytosol. (R)-Methylmalonyl-Coa Coa-Carbonylmutase (EC 5.4.99.2), encoded by cpor:BED41_13605 or cpor:BED41_13600.
- Propionyl-CoA + H2CO3 + ATP → D-methylmalonyl-CoA + ADP + Phosphate + H+ in the cytosol. Propionyl-Coa Carboxylase (EC 6.4.1.3), encoded by pasa:BAOM_3633.
- L-methylmalonyl-CoA ⇌ D-methylmalonyl-CoA in the cytosol. Methylmalonyl-Coa Epimerase (EC 5.1.99.1), encoded by tli:Tlie_0403.
- L-Valine + 2-Oxoglutarate ⇌ L-Glutamate + 3-Methyl-2-oxobutanoate in the cytosol. Valine Transaminase (EC 2.6.1.42, 2.6.1.6), encoded by aco:Amico_1844.
- L-Isoleucine + 2-Oxoglutarate ⇌ L-Glutamate + 3MOP in the cytosol. Isoleucine Transaminase (EC 2.6.1.42), encoded by aco:Amico_1844.
- L-Leucine + 2-Oxoglutarate ⇌ L-Glutamate + 4MOP in the cytosol. BRANCHED-CHAINAMINOTRANSFERLEU-RXN (EC 2.6.1.42, 2.6.1.6, 2.6.1.67), encoded by aco:Amico_1844.
- TPP + 4MOP + H+ ⇌ 3-Methyl-1-hydroxybutyl-TPP + CO2 in the cytosol. 3-methyl-2-oxobutanoate dehydrogenase, 4-Methyl-2-oxopentanoate transforming (EC 1.2.4.4), encoded by sta:STHERM_c19760.
- 3MOP + TPP + H+ ⇌ 2-Methyl-1-hydroxybutyl-TPP + CO2 in the cytosol. 3-methyl-2-oxobutanoate dehydrogenase, 3-Methyl-2-oxopentanoate transforming (EC 1.2.4.4), encoded by sta:STHERM_c19760.
- TPP + H+ + 3-Methyl-2-oxobutanoate ⇌ CO2 + 2-Methyl-1-hydroxypropyl-TPP in the cytosol. 3-methyl-2-oxobutanoate dehydrogenase (EC 1.2.4.4), encoded by sta:STHERM_c19760.
- 2-Methyl-1-hydroxypropyl-TPP + Lipoamide ⇌ TPP + S-(2-Methylpropionyl)-dihydrolipoamide in the cytosol. 3-methyl-2-oxobutanoate dehydrogenase, 2-Methyl-1-hydroxypropyl-ThPP transforming (EC 1.2.4.4), encoded by sta:STHERM_c19760.
- (2R)-3-hydroxy-2-methylpropanoate + NAD ⇌ (2S)-2-methyl-3-oxopropanoate + NADH + H+ in the cytosol. 3-Hydroxy-2-methylpropanoate:NAD+ oxidoreductase (EC 1.1.1.31, 1.1.1.35), encoded by gli:GLN3_15475.
- FAD + Isovaleryl-CoA ⇌ Dimethylacryloyl-CoA + FADH2 in the cytosol. 3-Methylbutanoyl-CoA:(acceptor) 2,3-oxidoreductase (EC 1.3.8.4, 1.3.99.10, 1.3.99.3), no gene assigned.
- HMG-CoA ⇌ 3-Methylglutaconyl-CoA + H2O in the cytosol. (S)-3-Hydroxy-3-Methylglutaryl-Coa Hydro-Lyase (Trans-3-Methylglutaconyl-Coa-Forming) (EC 4.2.1.18), no gene assigned.

Genes: cpor:BED41_13605, cpor:BED41_13600, pasa:BAOM_3633, sta:STHERM_c19760, aco:Amico_1844, tli:Tlie_0403, gli:GLN3_15475

Subsystem: Valine, leucine and isoleucine degradation